# Cardiolipin Biosynthesis CL(18:2(9Z,12Z)/16:1(8Z)/20:4(5Z,8Z,11Z,14Z)/16:1(8Z)) (SMP0656886)

Organism: Rattus norvegicus
Category: Metabolite Pathway / Metabolic
Propagated by homology from SMP0217012

## Summary
Cardiolipin (CL) is an important component of the inner mitochondrial membrane where it constitutes about 20% of the total lipid composition. It is essential for the optimal function of numerous enzymes that are involved in mitochondrial energy metabolism (Wikipedia). Cardiolipin biosynthesis occurs mainly in the mitochondria, but there also exists an alternative synthesis route for CDP-diacylglycerol that takes place in the endoplasmic reticulum. This second route may supplement this pathway. All membrane-localized enzymes are coloured dark green in the image. First, dihydroxyacetone phosphate (or glycerone phosphate) from glycolysis is used by the cytosolic enzyme glycerol-3-phosphate dehydrogenase [NAD(+)] to synthesize sn-glycerol 3-phosphate. Second, the mitochondrial outer membrane enzyme glycerol-3-phosphate acyltransferase esterifies an acyl-group to the sn-1 position of sn-glycerol 3-phosphate to form 1-acyl-sn-glycerol 3-phosphate (lysophosphatidic acid or LPA). Third, the enzyme 1-acyl-sn-glycerol-3-phosphate acyltransferase converts LPA into phosphatidic acid (PA or 1,2-diacyl-sn-glycerol 3-phosphate) by esterifying an acyl-group to the sn-2 position of the glycerol backbone. PA is then transferred to the inner mitochondrial membrane to continue cardiolipin synthesis. Fourth, magnesium-dependent phosphatidate cytidylyltransferase catalyzes the conversion of PA into CDP-diacylglycerol. Fifth, CDP-diacylglycerol--glycerol-3-phosphate 3-phosphatidyltransferase synthesizes phosphatidylglycerophosphate (PGP). Sixth, phosphatidylglycerophosphatase and protein-tyrosine phosphatase dephosphorylates PGP to form phosphatidylglycerol (PG). Last, cardiolipin synthase catalyzes the synthesis of cardiolipin by transferring a phosphatidyl group from a second CDP-diacylglycerol to PG. It requires a divalent metal cation cofactor.

## References
PMID 15057822, PMID 22673903